Dioxin degradation - Photorhabdus laumondii subsp. laumondii DSPV002N
KEGG pathway plum00621
Organism: Photorhabdus laumondii subsp. laumondii DSPV002N (Prokaryotes > Bacteria > Enterobacteria > Photorhabdus)
Genes are placed on KEGG's reference pathway by orthology. The organism may not use every step.
Class: Metabolism > Xenobiotics biodegradation and metabolism

Dioxins and dioxin-like compounds, including PCDDs, PCDFs and PCBs, are persistent organic pollutants (POPs) that are resistant to environmental degradation. However, POPs can be degraded by certain microorganisms with acquisition of a novel set of enzymes, such as biphenyl degradation by Paraburkholderia xenovorans LB400 involving four novel enzymes encoded in operon-like structures. DDT, another POP, and carbazol are also known to be degraded in similar pathways.

Reactions
- 2-Hydroxy-2,4-pentadienoate => 4-Hydroxy-2-oxopentanoate. 2-Hydroxy-2,4-pentadienoate + H2O <=> 4-Hydroxy-2-oxopentanoate (R02601, EC 4.2.1.80). Catalysed by 2-oxopent-4-enoate/cis-2-oxohex-4-enoate hydratase: A4R40_11035.
- 4-Hydroxy-2-oxopentanoate => Pyruvate + Acetaldehyde. Acetaldehyde + Pyruvate <=> 4-Hydroxy-2-oxopentanoate (R00750, EC 4.1.3.39). Catalysed by 4-hydroxy 2-oxovalerate aldolase: A4R40_20260.
- 2-Hydroxymuconate <=> gamma-Oxalocrotonate (R03966, EC 5.3.2.6). Catalysed by 4-oxalocrotonate tautomerase: A4R40_10940, A4R40_01500.

Compounds on the reference map, across all species
Pyruvate; Acetyl-CoA; Acetaldehyde; Catechol; Anthranilate; Benzoate; 2-Hydroxy-2,4-pentadienoate; Salicylate; 2-Hydroxy-6-oxo-6-phenylhexa-2,4-dienoate; 4-Chlorobenzoate; 2-Hydroxymuconate; Biphenyl-2,3-diol; 4-Chlorophenylacetate; gamma-Oxalocrotonate; 2,2',3-Trihydroxybiphenyl; 4-Hydroxy-2-oxopentanoate; 1,1-Dichloro-2,2-bis(4-chlorophenyl)ethylene; DDT; 4-Chlorobiphenyl; cis-2,3-Dihydro-2,3-dihydroxy-4'-chlorobiphenyl; 2,3-Dihydroxy-4'-chlorobiphenyl; 2-Hydroxy-6-oxo-6-(4'-chlorophenyl)-hexa-2,4-dienoate; Biphenyl; cis-2,3-Dihydro-2,3-dihydroxybiphenyl; 1,1-Dichloro-2-(dihydroxy-4'-chlorophenyl)-2-(4'-chlorophenyl)ethylene; 6-Oxo-2-hydroxy-7-(4'-chlorophenyl)-3,8,8-trichloroocta-2E,4E,7E-trienoate; 2-(4'-Chlorophenyl)-3,3-dichloropropenoate; 2,3,7,8-Tetrachlorodibenzodioxin; Dibenzofuran; 2-Hydroxy-6-oxo-6-(2-hydroxyphenyl)-hexa-2,4-dienoate; Dibenzo-p-dioxin; 2,2',3-Trihydroxydiphenylether; 2-Hydroxy-6-oxo-6-(2-hydroxyphenoxy)-hexa-2,4-dienoate; Carbazole; 2'-Aminobiphenyl-2,3-diol; 2-Hydroxy-6-oxo-(2'-aminophenyl)-hexa-2,4-dienoate; 3,4,3',4'-Tetrachlorobiphenyl; 2-Hydroxy-3-chloropenta-2,4-dienoate; 3,3',4,4',5-Pentachlorobiphenyl; 1,2,3,7,8-Pentachlorodibenzodioxin; 1,2,3,4,7,8-Hexachlorodibenzodioxin; 1,2,3,6,7,8-Hexachlorodibenzodioxin; 1,2,3,7,8,9-Hexachlorodibenzodioxin; 1,2,3,4,6,7,8-Heptachlorodibenzodioxin; 2,3,7,8-Tetrachlorodibenzofuran; 1,2,3,7,8-Pentachlorodibenzofuran; 2,3,4,7,8-Pentachlorodibenzofuran; 1,2,3,4,7,8-Hexachlorodibenzofuran; 1,2,3,7,8,9-Hexachlorodibenzofuran; 1,2,3,6,7,8-Hexachlorodibenzofuran; 2,3,4,6,7,8-Hexachlorodibenzofuran; 1,2,3,4,6,7,8-Heptachlorodibenzofuran; 1,2,3,4,7,8,9-Heptachlorodibenzofuran; 1,2,3,4,6,7,8,9-Octachlorodibenzofuran; 3,4,4',5-Tetrachlorobiphenyl; 3,4,5,3',4',5'-Hexachlorobiphenyl; 2,3,4,3',4'-Pentachlorobiphenyl; 2,3,4,4',5-Pentachlorobiphenyl; 2,3',4,4',5-Pentachlorobiphenyl; 2,3',4,4',5'-Pentachlorobiphenyl; 2,3,3',4,4',5-Hexachlorobiphenyl; 2,3,3',4,4',5'-Hexachlorobiphenyl; 2,3',4,4',5,5'-Hexachlorobiphenyl; 2,3,3',4,4',5,5'-Heptachlorobiphenyl; 1,2,3,4,6,7,8,9-Octachlorodibenzo-p-dioxin; cis-3-[2,2-Dichloro-1-(4-chlorophenyl)vinyl]-6-chlorocyclohexa-3,5-diene-1,2-diol

Related pathways
- Citrate cycle (TCA cycle); Tyrosine metabolism; Benzoate degradation; Pyruvate metabolism; Aminobenzoate degradation
